menaquinol-10 biosynthesis in an organism or community that the file does not name
Subsystem of TRUNC_050 (petemeng/metagenomics-best-practices), a genome-scale metabolic model of an organism or community that the file does not name. It holds 3 reactions and 1 gene.

1. rxn04674, EC 2.1.1.163
   S-Adenosyl-L-methionine + Demethylphylloquinone => H+ + S-Adenosyl-homocysteine + Vitamin K1  (cytosol)
   Genes: TRUNC_050__k141_40894_32

2. S-adenosylmethione:2-demthylmenaquinole methyltransferase (menaquinone 8), EC 2.1.1.163
   S-Adenosyl-L-methionine + 2-Demethylmenaquinol 8 => H+ + S-Adenosyl-homocysteine + Menaquinol 8  (cytosol)
   Genes: TRUNC_050__k141_40894_32

3. RXN-9220, EC 2.1.1.163
   S-Adenosyl-L-methionine + 2-[(2E,6E,10E,14E,18E)-3,7,11,15,19,23-hexamethyltetracosa-2,6,10,14,18,22-hexaen-1-yl]naphthalene-1,4-diol => H+ + S-Adenosyl-homocysteine + Menaquinol6  (cytosol)
   Genes: TRUNC_050__k141_40894_32